Propanoate metabolism in Acinetobacter baumannii strain 470.2668
Subsystem of iCN718 strain model 470.2668, a genome-scale metabolic model of Acinetobacter baumannii strain 470.2668. It holds 10 reactions and 23 genes.

reaction | equation | compartment | EC | gene rule | PMID
HPHL: 3-Hydroxypropionyl-CoA hydro-lyase | 3-Hydroxypropionyl-CoA <=> H2O + Propenoyl-CoA | cytosol | 4.2.1.116, 4.2.1.17 | ABAYE0482 or ABAYE0915 or ABAYE2065 or ABAYE2290 or ABAYE2304 or ABAYE2311 or ABAYE2369 or ABAYE2370 or ABAYE2852 or ABAYE3186 or ABAYE3763 or ABAYE3764 or ABAYE3470 | -
PPDH | FAD + Propanoyl-CoA <=> FADH2 + Propenoyl-CoA | cytosol | - | ABAYE1296 or ABAYE3768 | -
FACT | 2-Oxobutanoate + CoA <=> Formate + 2 Propanoyl-CoA | cytosol | - | - | -
PTA2: Phosphate acetyltransferase | Phosphate + Propanoyl-CoA <=> CoA + Propanoyl phosphate | cytosol | 2.3.1.222, 2.3.1.8 | ABAYE1138 or ABAYE3283 | -
PPAKr: Propionate kinase | ADP C10H12N5O10P2 + Propanoyl phosphate <=> ATP C10H12N5O13P3 + Propionate (n-C3:0) | cytosol | 2.7.2.15 | ABAYE3282 | -
APAT_1 | ATP C10H12N5O13P3 + Propionate (n-C3:0) <=> Propionyladenylate + Diphosphate | cytosol | - | ABAYE0179 or ABAYE1413 or ABAYE3766 | -
PACPT_1 | CoA + Propionyladenylate <=> AMP C10H12N5O7P + H+ + Propanoyl-CoA | cytosol | - | ABAYE0179 or ABAYE1413 or ABAYE3766 | -
MCITS: 2-methylcitrate synthase | H2O + Oxaloacetate + Propanoyl-CoA => 2-Methylcitrate + CoA + H+ | cytosol | 2.3.3.5 | ABAYE3792 | -
PPCOAC: Propionyl-CoA carboxylase | ATP C10H12N5O13P3 + Bicarbonate + Propanoyl-CoA <=> ADP C10H12N5O10P2 + H+ + (S)-Methylmalonyl-CoA + Phosphate | cytosol | 6.4.1.3 | ABAYE0480 | -
MMTSAO: (S)-Methylmalonate semialdehyde:NAD+ oxidoreductase (CoA-propanoylating) | CoA + (S)-Methylmalonate semialdehyde + NAD+ => CO2 + NADH + Propanoyl-CoA | cytosol | 1.2.1.27 | ABAYE1296 or ABAYE3768 | -